One subsystem of Published model iAbaylyiV4, a genome-scale metabolic model of Acinetobacter baylyi ADP1: 2 reactions and 2 genes.
The model file names no subsystems; reactions are grouped by the subsystem or pathway that their identifiers have in BiGG, VMH, KEGG or MetaCyc, so a group may be only a fragment of its pathway.

1. nicotinate phosphoribosyltransferase
   atp + niacine + prpp + h2o -> adp + nicotinate nucleotide + phosphate + pyrophosphate  (cytosol)
   Genes: pncB [ACIAD3562]

2. nicotinamide-nucleotide adenylyltransferase
   atp + nicotinamide nucleotide <-> nad + pyrophosphate  (cytosol)
   Genes: ACIAD_RS11850 [ACIAD2606]

Genes: pncB, ACIAD_RS11850

Subsystem: superpathway of NAD biosynthesis in eukaryotes